One subsystem of Ectocarpus_Saccharina_orthofinder (natJimenez/eukaryo_methods), a genome-scale metabolic model of an organism or community that the file does not name: 5 reactions and 3 genes.

reaction | equation | compartment | EC | gene rule | PMID
3,8-divinyl-chlorophyllide 8-vinyl reductase | 3,8-divinyl chlorophyllide a + NADPH + H+ -> chlorophyllide a + NADP+ | cytosol | - | CBJ30364.1 | -
chlorophyllide-a:geranyl-geranyl diphosphate geranyl-geranyl transferase | H+ + chlorophyllide a + geranylgeranyl diphosphate -> geranylgeranyl chlorophyll a + diphosphate | cytosol | - | CBJ27235.1 | -
geranylgeranyl-chlorophyll a reductase | geranylgeranyl chlorophyll a + NADPH + H+ -> dihydrogeranylgeranyl chlorophyll a + NADP+ | cytosol | - | CBJ30916.1 | -
dihydrogeranylgeranyl-chlorophyll a reductase | dihydrogeranylgeranyl chlorophyll a + NADPH + H+ -> tetrahydrogeranylgeranyl chlorophyll a + NADP+ | cytosol | - | CBJ30916.1 | -
tetrahydrogeranylgeranyl-chlorophyll a reductase | tetrahydrogeranylgeranyl chlorophyll a + NADPH + H+ -> chlorophyll a + NADP+ | cytosol | - | CBJ30916.1 | -

Subsystem: chlorophyll a biosynthesis II